AGORA2 Streptococcus mutans TCI 242: genome-scale metabolic model of Streptococcus mutans TCI 242 (version 2.01)
AGORA2 reconstructs the metabolism of human-associated microbes: drafts from KBase/ModelSEED refined with the DEMETER pipeline (Heinken et al. 2023, PMID 36658342).

The model has 1360 reactions, 1313 metabolites and 827 genes. Metabolites by compartment: cytosol 1164, extracellular space 149.

Subsystems (reactions, genes):
- Exchange/demand reaction: 161, 117
- Transport, extracellular: 141, 96
- Glycerophospholipid metabolism: 129, 39
- Fatty acid synthesis: 108, 6
- Cell wall biosynthesis: 60, 34
- Nucleotide interconversion: 48, 45
- Glycolysis/gluconeogenesis: 32, 56
- Folate metabolism: 27, 27
- Xenobiotics metabolism: 27, 17
- Valine, leucine, and isoleucine metabolism: 25, 22
- Methionine and cysteine metabolism: 25, 29
- Arginine and proline metabolism: 23, 27
- Pyrimidine synthesis: 23, 31
- Starch and sucrose metabolism: 20, 14
- Ubiquinone and other terpenoid-quinone biosynthesis: 18, 0
- Peptide metabolism: 18, 3
- Purine catabolism: 17, 18
- Pyruvate metabolism: 17, 29
- Tryptophan metabolism: 15, 14
- Flavonoid, isoflavonoid, and polyphenol metabolism: 15, 15
- Histidine metabolism: 15, 24
- Aminosugar metabolism: 14, 20
- Glycine, serine, alanine, and threonine metabolism: 14, 26
- Pyrimidine catabolism: 14, 14
- Pentose phosphate pathway: 14, 19
- Fructose and mannose metabolism: 14, 22
- NAD metabolism: 14, 14
- Vitamin B12 metabolism: 12, 2
- Citric acid cycle: 12, 13
- Reactions with no subsystem: 12, 14
- Phenylalanine metabolism: 12, 22
- CoA synthesis: 11, 12
- Plant polysaccharide degradation: 11, 6
- Fatty acid oxidation: 11, 11
- Lysine metabolism: 11, 10
- Purine synthesis: 11, 17
- Galactose metabolism: 10, 17
- Propanoate metabolism: 9, 16
- Pentose and glucuronate interconversions: 9, 14
- Alanine and aspartate metabolism: 8, 13
- Vitamin B6 metabolism: 7, 8
- Urea cycle: 7, 8
- Sulfur metabolism: 7, 12
- Heme synthesis: 7, 2
- Squalene and cholesterol synthesis: 7, 16
- Terpenoid backbone biosynthesis: 6, 3
- Vitamin B2 metabolism: 6, 13
- Glutamate metabolism: 6, 10
- Miscellaneous: 6, 10
- Inositol phosphate metabolism: 6, 6
- Tyrosine metabolism: 5, 13
- Beta-alanine metabolism: 5, 9
- Butanoate metabolism: 5, 9
- Glutathione metabolism: 5, 8
- O-glycan degradation: 5, 2
- Nucleotide salvage pathway: 4, 8
- N-glycan degradation: 4, 2
- Nucleotide sugar metabolism: 4, 9
- Glyoxylate and dicarboxylate metabolism: 4, 6
- Lipopolysaccharide biosynthesis: 4, 6
- Vitamin A metabolism: 4, 5
- Unassigned: 4, 9
- Thiamine metabolism: 4, 8
- Sphingolipid metabolism: 3, 1
- Tetrahydrobiopterin metabolism: 3, 3
- Cholesterol metabolism: 3, 2
- Benzoate degradation: 2, 4
- Zeatin biosynthesis: 2, 2
- Aminobenzoate degradation: 2, 2
- Biotin metabolism: 2, 5
- Ascorbate and aldarate metabolism: 2, 3
- Atrazine degradation: 2, 2
- C5-branched dibasic acid metabolism: 2, 3
- Methane metabolism: 2, 2
- Bile acid metabolism: 2, 2
- tRNA Charging: 2, 1
- Histone phosphorylation: 2, 6
- Limonene and pinene degradation: 2, 2
- ROS detoxification: 2, 3
- Taurine and hypotaurine metabolism: 2, 2
- Steroid metabolism: 1, 1
- Toluene degradation: 1, 1
- Drug metabolism: 1, 1
- Geraniol degradation: 1, 2
- Biosynthesis of siderophore group nonribosomal peptides: 1, 2
- Primary amine metabolism: 1, 2
- Cyanoamino acid metabolism: 1, 2
- Oxidative phosphorylation: 1, 2
- Lipoate metabolism: 1, 1
- Carbon fixation in photosynthetic organisms: 1, 1
- Selenoamino acid metabolism: 1, 2
- Others: 1, 4
- CoA catabolism: 1, 1
- Bile acid synthesis: 1, 2